filtered-Reactions.tbl (DriesClose/Validation-PaRMMoSaHN): UDP-N-acetylmuramoyl-pentapeptide biosynthesis II (lysine-containing)
Organism: an organism or community that the file does not name
10 reactions and 9 genes.

- L-Glutamate <-> D-Glutamate in the cytosol. glutamate racemase (EC 5.1.1.3), encoded by KDHFCO_06185.
- ATP + D-Glutamate + UDP-N-acetylmuramoyl-L-alanine -> Phosphate + H+ + ADP + UDP-N-acetylmuramoyl-L-alanyl-D-glutamate in the cytosol. UDP-N-acetylmuramoyl-L-alanine:D-glutamate ligase(ADP-forming) (EC 6.3.2.9), encoded by KDHFCO_04770.
- ATP + L-Lysine + UDP-N-acetylmuramoyl-L-alanyl-D-glutamate -> Phosphate + H+ + ADP + UDP-N-acetylmuramoyl-L-alanyl-D-glutamyl-L-lysine in the cytosol. UDP-N-acetylmuramoyl-L-alanyl-D-glutamate:L-lysine gamma-ligase (ADP-forming) (EC 6.3.2.7), encoded by KDHFCO_10315.
- ATP + Ala-Ala + UDP-N-acetylmuramoyl-L-alanyl-D-glutamyl-L-lysine -> Phosphate + H+ + ADP + UDP-N-acetylmuramoyl-L-alanyl-D-glutamyl-L-lysyl-D-alanyl-D-alanine in the cytosol. UDP-N-acetylmuramoyl-L-alanyl-D-glutamyl-L-lysine:alanyl-D-alanine ligase (ADP-forming) (EC 6.3.2.10), encoded by KDHFCO_01910.
- Phosphoenolpyruvate + UDP-N-acetylglucosamine -> Phosphate + UDP-N-acetylglucosamine enolpyruvate in the cytosol. Phosphoenolpyruvate:UDP-N-acetyl-D-glucosamine 1-carboxyvinyl-transferase (EC 2.5.1.7), encoded by KDHFCO_01735 or KDHFCO_02685.
- H+ + NADH + UDP-N-acetylglucosamine enolpyruvate -> NAD + UDP-MurNAc in the cytosol. UDP-N-acetylmuramate:NADP+ oxidoreductase (EC 1.3.1.98, 1.1.1.158), encoded by KDHFCO_06970.
- ATP + L-Alanine + UDP-MurNAc -> Phosphate + H+ + ADP + UDP-N-acetylmuramoyl-L-alanine in the cytosol. UDP-N-acetylmuramate:L-alanine ligase (ADP-forming) (EC 6.3.2.8), encoded by KDHFCO_12020.
- H+ + NADPH + UDP-N-acetylglucosamine enolpyruvate -> NADP + UDP-MurNAc in the cytosol. UDP-N-acetylmuramate:NADP+ oxidoreductase (EC 1.3.1.98, 1.1.1.158), encoded by KDHFCO_06970.
- ATP + 2 D-Alanine -> Phosphate + H+ + ADP + Ala-Ala in the cytosol. D-AlanineD-Alanine ligase (ADP-forming) (EC 6.3.2.4), encoded by KDHFCO_01905.
- ATP + Ala-Ala + UDP-N-acetylmuramoyl-L-alanyl-D-gamma-glutamyl-meso-2-6-diaminopimelate -> Phosphate + H+ + ADP + UDP-N-acetylmuramoyl-L-alanyl-D-glutamyl-6-carboxy-L-lysyl-D-alanyl- D-alanine in the cytosol. UDP-N-acetylmuramoyl-L-alanyl-D-glutamyl-meso-2,6-diaminoheptanedioate:D-alanyl-D-alanine ligase(ADP-forming) (EC 6.3.2.10), encoded by KDHFCO_01910.